One subsystem of model (MSBIDynamics/HMPV-Host-VBOF), a genome-scale metabolic model of Homo sapiens: 50 reactions and 3 genes.
The model file names no subsystems; reactions are grouped by the subsystem or pathway that their identifiers have in BiGG, VMH, KEGG or MetaCyc, so a group may be only a fragment of its pathway.

reaction | equation | compartment | EC | gene rule | PMID
5 alpha dihydrotesterone intracellular transport | 5alpha-Dihydrotestosterone [endoplasmic reticulum] <-> 5alpha-Dihydrotestosterone [cytosol] | several | - | - | -
Glucuronidated compound transport | 5alpha-Dihydrotestosterone glucuronide [cytosol] <-> 5alpha-Dihydrotestosterone glucuronide [endoplasmic reticulum] | several | - | - | -
Cholesterol precursor intracellular transport | Cholesta-5,7-dien-3beta-ol [endoplasmic reticulum] <-> Cholesta-5,7-dien-3beta-ol [cytosol] | several | - | - | -
S-Adenosyl-L-homocysteine intracellular diffusion | S-Adenosyl-L-homocysteine [cytosol] <-> S-Adenosyl-L-homocysteine [endoplasmic reticulum] | several | - | - | -
S-Adenosyl-L-methionine intracellular diffusion | S-Adenosyl-L-methionine [cytosol] <-> S-Adenosyl-L-methionine [endoplasmic reticulum] | several | - | - | -
Glucuronidated compound transport | Bilirubin beta-diglucuronide [cytosol] <-> Bilirubin beta-diglucuronide [endoplasmic reticulum] | several | - | - | -
Glucuronidated compound transport | Bilirubin monoglucuronide [cytosol] <-> Bilirubin monoglucuronide [endoplasmic reticulum] | several | - | - | -
Ceramide transport protein | Ceramide (homo sapiens) [cytosol] <-> Ceramide (homo sapiens) [endoplasmic reticulum] | several | - | CERT1 | -
Ceramide transport protein | Glucocerebroside (homo sapiens) [cytosol] <-> Glucocerebroside (homo sapiens) [endoplasmic reticulum] | several | - | CERT1 | -
Intracellular transport | Arachidonic acid [cytosol] <-> Arachidonic acid [endoplasmic reticulum] | several | - | - | -
CO2 endoplasmic reticular transport via diffusion | CO2 [cytosol] <-> CO2 [endoplasmic reticulum] | several | - | - | -
Glucuronidated compound transport | 17beta-estradiol 3-glucosiduronic acid [cytosol] <-> 17beta-estradiol 3-glucosiduronic acid [endoplasmic reticulum] | several | - | - | -
Estradiol intracellular transport | Estradiol c [endoplasmic reticulum] <-> Estradiol c [cytosol] | several | - | - | -
Glucuronidated compound transport | Estrone 3-glucosiduronic acid [cytosol] <-> Estrone 3-glucosiduronic acid [endoplasmic reticulum] | several | - | - | -
Estrone intracellular transport | Estrone cytosol [endoplasmic reticulum] <-> Estrone cytosol [cytosol] | several | - | - | -
Xenobiotic transport | Hydroxylated ebastine [endoplasmic reticulum] <-> Hydroxylated ebastine [cytosol] | several | - | - | -
Xenobiotic transport | Ebastine c [endoplasmic reticulum] <-> Ebastine c [cytosol] | several | - | - | -
FADH2 transporter, endoplasmic reticulum | Flavin adenine dinucleotide reduced [cytosol] -> Flavin adenine dinucleotide reduced [endoplasmic reticulum] | several | - | - | -
FAD transporter, endoplasmic reticulum | Flavin adenine dinucleotide oxidized [endoplasmic reticulum] -> Flavin adenine dinucleotide oxidized [cytosol] | several | - | - | -
FOR transporter, endoplasmic reticulum | Formate [cytosol] <-> Formate [endoplasmic reticulum] | several | - | - | -
Glucuronate endoplasmic reticular transport | D-Glucuronate [cytosol] -> D-Glucuronate [endoplasmic reticulum] | several | - | - | -
Glucose 6 phosphate endoplasmic reticular transport via diffusion | D-Glucose 6-phosphate [cytosol] <-> D-Glucose 6-phosphate [endoplasmic reticulum] | several | - | SLC37A4 | -
Intracellular transport | L-Glutamate [cytosol] <-> L-Glutamate [endoplasmic reticulum] | several | - | - | -
Glutathione transport via diffusion | Reduced glutathione [cytosol] <-> Reduced glutathione [endoplasmic reticulum] | several | - | - | -
L-gulonate endoplasmic reticular export | L-gulonate [endoplasmic reticulum] -> L-gulonate [cytosol] | several | - | - | -
Palmitate ER export | Hexadecanoate (n-C16:0) [endoplasmic reticulum] -> Hexadecanoate (n-C16:0) [cytosol] | several | - | - | -
Hydroxylated estrogen derivative transport | 4,17 dihydroxy estradiol [cytosol] <-> 4,17 dihydroxy estradiol [endoplasmic reticulum] | several | - | - | -
NADPH transporter, endoplasmic reticulum | Nicotinamide adenine dinucleotide phosphate - reduced [cytosol] -> Nicotinamide adenine dinucleotide phosphate - reduced [endoplasmic reticulum] | several | - | - | -
NADP transporter, endoplasmic reticulum | Nicotinamide adenine dinucleotide phosphate [endoplasmic reticulum] -> Nicotinamide adenine dinucleotide phosphate [cytosol] | several | - | - | -
Leukotriene intracellular transport | Leukotriene A4 cytosol [cytosol] <-> Leukotriene A4 cytosol [endoplasmic reticulum] | several | - | - | -
Leukotriene intracellular transport | Leukotriene D4 ER [cytosol] <-> Leukotriene D4 ER [endoplasmic reticulum] | several | - | - | -
O2  transport  endoplasmic reticulum | O2 [cytosol] <-> O2 [endoplasmic reticulum] | several | - | - | -
Phosphatidylethanolamine scramblase | Phosphatidylethanolamine (homo sapiens) [cytosol] <-> Phosphatidylethanolamine (homo sapiens) [endoplasmic reticulum] | several | - | - | -
Phosphate transport, endoplasmic reticulum | Phosphate [endoplasmic reticulum] <-> Phosphate [cytosol] | several | - | SLC37A4 | -
Retinoyl glucuronide efflux (13-cis) from ER | 13-cis-retinoyl glucuronide [endoplasmic reticulum] -> 13-cis-retinoyl glucuronide [cytosol] | several | - | - | -
Retinoyl glucuronide efflux (13-cis) | 13-cis-retinoyl glucuronide [cytosol] -> 13-cis-retinoyl glucuronide [extracellular space] | several | - | - | -
Retinoyl glucuronide efflux from ER | Retinoyl glucuronide [endoplasmic reticulum] -> Retinoyl glucuronide [cytosol] | several | - | - | -
Retinoic acid transport in ER | Retinoate [cytosol] -> Retinoate [endoplasmic reticulum] | several | - | - | -
Retinoic acid transport in ER (13-cis) | 13-cis-retinoate [cytosol] -> 13-cis-retinoate [endoplasmic reticulum] | several | - | - | -
Phosphatidylcholine scramblase | Phosphatidylcholine (homo sapiens) [cytosol] <-> Phosphatidylcholine (homo sapiens) [endoplasmic reticulum] | several | - | - | -
Sphinganine 1 phosphate endoplasmic reticular transport | Sphinganine 1 phosphate [cytosol] <-> Sphinganine 1 phosphate [endoplasmic reticulum] | several | - | - | -
Sphinganine intracellular transport | Sphinganine [endoplasmic reticulum] <-> Sphinganine [cytosol] | several | - | - | -
Sphingosine intracellular transport | Sphingosine cytosol [cytosol] <-> Sphingosine cytosol [endoplasmic reticulum] | several | - | - | -
Sphingosine-1-phosphate transport | Sphingosine 1-phosphate [cytosol] <-> Sphingosine 1-phosphate [endoplasmic reticulum] | several | - | - | -
Thromboxane A2 intracellular transport | Thromboxane A2 [cytosol] <-> Thromboxane A2 [endoplasmic reticulum] | several | - | - | -
Lipid, flip-flop intracellular transport | 7alpha-Hydroxycholest-4-en-3-one [cytosol] <-> 7alpha-Hydroxycholest-4-en-3-one [endoplasmic reticulum] | several | - | - | -
Lipid, flip-flop intracellular transport | 7alpha,12alpha-Dihydroxycholest-4-en-3-one [cytosol] <-> 7alpha,12alpha-Dihydroxycholest-4-en-3-one [endoplasmic reticulum] | several | - | - | -
24 trihydroxy cholesterol transport | 7-alpha,24(S)-Dihydroxycholesterol [endoplasmic reticulum] <-> 7-alpha,24(S)-Dihydroxycholesterol [cytosol] | several | - | - | -
UDPGlcA endoplasmic reticulum transport via UMP antiport | UDP-D-glucuronate [endoplasmic reticulum] + UMP [cytosol] <-> UDP-D-glucuronate [cytosol] + UMP [endoplasmic reticulum] | several | - | SLC35D1 | -
UDP-Glc endoplasmic reticulum transport via CMP antiport | UDPglucose [cytosol] + UMP [endoplasmic reticulum] <-> UDPglucose [endoplasmic reticulum] + UMP [cytosol] | several | - | - | -

Genes: CERT1, SLC37A4, SLC35D1

Subsystem: Transport, Endoplasmic Reticular